One subsystem of Clostridium ljungdahlii DSM 13528 (matthiaskoenig/cy3sbml), a genome-scale metabolic model of Clostridium ljungdahlii DSM 13528: 16 reactions and 16 genes.

reaction | equation | compartment | EC | gene rule | PMID
Enolase | D-Glycerate 2-phosphate ⇌ H2O + Phosphoenolpyruvate | cytosol | 4.2.1.11 | eno [CLJU_RS19255] | -
Pyruvate kinase | ADP + H+ + Phosphoenolpyruvate → ATP + Pyruvate | cytosol | 2.7.1.40 | CLJU_RS01595 | -
Pyruvate,phosphate dikinase. | ATP + Phosphate + Pyruvate → AMP + H+ + Phosphoenolpyruvate + Diphosphate | cytosol | 2.7.9.1 | CLJU_RS04010 | -
Fructose-1-phosphate kinase | ATP + D-Fructose 1-phosphate → ADP + D-Fructose 1,6-bisphosphate + H+ | cytosol | 2.7.1.56 | CLJU_RS10115 | -
Fructose-bisphosphate aldolase | D-Fructose 1,6-bisphosphate ⇌ Dihydroxyacetone phosphate + Glyceraldehyde 3-phosphate | cytosol | 4.1.2.13 | CLJU_RS01375 | -
Triose-phosphate isomerase | Dihydroxyacetone phosphate ⇌ Glyceraldehyde 3-phosphate | cytosol | 5.3.1.1 | CLJU_RS19265 | -
Glyceraldehyde-3-phosphate dehydrogenase | Glyceraldehyde 3-phosphate + Nicotinamide adenine dinucleotide + Phosphate ⇌ 3-Phospho-D-glyceroyl phosphate + H+ + Nicotinamide adenine dinucleotide - reduced | cytosol | 1.2.1.12, 1.2.1.59 | CLJU_RS19275 or CLJU_RS06580 | -
Phosphoglycerate kinase | 3-Phospho-D-glycerate + ATP ⇌ 3-Phospho-D-glyceroyl phosphate + ADP | cytosol | 2.7.2.3 | pgk [CLJU_RS19270] | -
Fructose-bisphosphatase | D-Fructose 1,6-bisphosphate + H2O → D-Fructose 6-phosphate + Phosphate | cytosol | 3.1.3.11 | CLJU_RS14330 | -
Phosphofructokinase | ATP + D-Fructose 6-phosphate → ADP + D-Fructose 1,6-bisphosphate + H+ | cytosol | 2.7.1.11 | CLJU_RS01590 or CLJU_RS12705 | -
Glucose-6-phosphate isomerase | D-Glucose 6-phosphate ⇌ D-Fructose 6-phosphate | cytosol | 5.3.1.9 | CLJU_RS18285 | -
Hexokinase (D-glucose:ATP) | ATP + D-Glucose → ADP + D-Glucose 6-phosphate + H+ | cytosol | 2.7.1.1, 2.7.1.2 | CLJU_RS10220 | -
Phosphofructokinase | ATP + D-Tagatose 6-phosphate → ADP + H+ + D-Tagatose 1,6-biphosphate | cytosol | 2.7.1.11, 2.7.1.144, 2.7.1.56 | CLJU_RS01590 or CLJU_RS12705 | -
Phosphofructokinase (s7p) | ATP + Sedoheptulose 7-phosphate → ADP + H+ + Sedoheptulose 1,7-bisphosphate | cytosol | 2.7.1, 2.7.1.11 | CLJU_RS01590 or CLJU_RS12705 | -
Phosphoglycerate mutase | D-Glycerate 2-phosphate ⇌ 3-Phospho-D-glycerate | cytosol | 5.4.2.1, 5.4.2.11, 5.4.2.12 | CLJU_RS19260 | -
Phosphoenolpyruvate carboxykinase | ATP + Oxaloacetate → ADP + CO2 + Phosphoenolpyruvate | cytosol | 4.1.1.49 | CLJU_RS03050 | -

Genes: eno, CLJU_RS01375, CLJU_RS14330, CLJU_RS10115, CLJU_RS19275, CLJU_RS06580, CLJU_RS10220, CLJU_RS01590, CLJU_RS12705, CLJU_RS18285, pgk, CLJU_RS19260, CLJU_RS03050, CLJU_RS04010, CLJU_RS01595, CLJU_RS19265

Subsystem: Glycolysis